One subsystem of EMBL GEMs Marvinbryantia formatexigens DSM 14469, a genome-scale metabolic model of Marvinbryantia formatexigens DSM 14469: 117 reactions and 41 genes.
The model file names no subsystems; reactions are grouped by the subsystem or pathway that their identifiers have in BiGG, VMH, KEGG or MetaCyc, so a group may be only a fragment of its pathway.

1. 3-oxoacyl-[acyl-carrier-protein] reductase (n-C4:0), EC 1.1.1.100
   Acetoacetyl-ACP + H+ + Nicotinamide adenine dinucleotide phosphate - reduced <=> (3R)-3-Hydroxyacyl-[acyl-carrier protein] + Nicotinamide adenine dinucleotide phosphate  (cytosol)
   Genes: WP_006859824.1 or WP_006860750.1 or WP_006862220.1

2. 3-hydroxyacyl-[acyl-carrier-protein] dehydratase (n-C4:0), EC 4.2.1.58
   (3R)-3-Hydroxyacyl-[acyl-carrier protein] => But-2-enoyl-[acyl-carrier protein] + H2O  (cytosol)
   Genes: WP_040781341.1

3. Enoyl-[acyl-carrier-protein] reductase (NADH) (n-C4:0), EC 2.3.1.-
   But-2-enoyl-[acyl-carrier protein] + H+ + Nicotinamide adenine dinucleotide - reduced => Butyryl-ACP (n-C4:0ACP) + Nicotinamide adenine dinucleotide  (cytosol)
   Genes: WP_006859822.1

4. 3-oxoacyl-[acyl-carrier-protein] synthase (n-C6:0), EC 2.3.1.86
   Butyryl-ACP (n-C4:0ACP) + H+ + Malonyl-[acyl-carrier protein] => 3-Oxohexanoyl-[acyl-carrier protein] + Acyl carrier protein + CO2  (cytosol)
   Genes: WP_085986970.1

5. 3-oxoacyl-[acyl-carrier-protein] reductase (n-C6:0), EC 2.3.1.86
   3-Oxohexanoyl-[acyl-carrier protein] + H+ + Nicotinamide adenine dinucleotide phosphate - reduced <=> (R)-3-Hydroxyhexanoyl-[acyl-carrier protein] + Nicotinamide adenine dinucleotide phosphate  (cytosol)
   Genes: WP_006859824.1 or WP_006860750.1 or WP_006862220.1

6. 3-hydroxyacyl-[acyl-carrier-protein] dehydratase (n-C6:0), EC 4.2.1.59
   (R)-3-Hydroxyhexanoyl-[acyl-carrier protein] => H2O + Trans-Hex-2-enoyl-[acyl-carrier protein]  (cytosol)
   Genes: WP_040781341.1

7. Enoyl-[acyl-carrier-protein] reductase (NADH) (n-C6:0), EC 2.3.1.-
   H+ + Nicotinamide adenine dinucleotide - reduced + Trans-Hex-2-enoyl-[acyl-carrier protein] => Hexanoyl-ACP (n-C6:0ACP) + Nicotinamide adenine dinucleotide  (cytosol)
   Genes: WP_006859822.1

8. 3-oxoacyl-[acyl-carrier-protein] synthase (n-C8:0), EC 2.3.1.86
   H+ + Hexanoyl-ACP (n-C6:0ACP) + Malonyl-[acyl-carrier protein] => 3-Oxooctanoyl-[acyl-carrier protein] + Acyl carrier protein + CO2  (cytosol)
   Genes: WP_085986970.1

9. 3-oxoacyl-[acyl-carrier-protein] reductase (n-C8:0), EC 2.3.1.86
   3-Oxooctanoyl-[acyl-carrier protein] + H+ + Nicotinamide adenine dinucleotide phosphate - reduced <=> (R)-3-Hydroxyoctanoyl-[acyl-carrier protein] + Nicotinamide adenine dinucleotide phosphate  (cytosol)
   Genes: WP_006859824.1 or WP_006860750.1 or WP_006862220.1

10. 3-hydroxyacyl-[acyl-carrier-protein] dehydratase (n-C8:0), EC 4.2.1.59
   (R)-3-Hydroxyoctanoyl-[acyl-carrier protein] => H2O + Trans-Oct-2-enoyl-[acyl-carrier protein]  (cytosol)
   Genes: WP_040781341.1

11. Enoyl-[acyl-carrier-protein] reductase (NADH) (n-C8:0), EC 2.3.1.-
   H+ + Nicotinamide adenine dinucleotide - reduced + Trans-Oct-2-enoyl-[acyl-carrier protein] => Nicotinamide adenine dinucleotide + Octanoyl-ACP (n-C8:0ACP)  (cytosol)
   Genes: WP_006859822.1

12. 3-oxoacyl-[acyl-carrier-protein] synthase (n-C10:0), EC 2.3.1.86
   H+ + Malonyl-[acyl-carrier protein] + Octanoyl-ACP (n-C8:0ACP) => 3-Oxodecanoyl-[acyl-carrier protein] + Acyl carrier protein + CO2  (cytosol)
   Genes: WP_085986970.1

13. 3-oxoacyl-[acyl-carrier-protein] reductase (n-C10:0), EC 2.3.1.86
   3-Oxodecanoyl-[acyl-carrier protein] + H+ + Nicotinamide adenine dinucleotide phosphate - reduced <=> (R)-3-Hydroxydecanoyl-[acyl-carrier protein] + Nicotinamide adenine dinucleotide phosphate  (cytosol)
   Genes: WP_006859824.1 or WP_006860750.1 or WP_006862220.1

14. 3-hydroxyacyl-[acyl-carrier-protein] dehydratase (n-C10:0), EC 4.2.1.59
   (R)-3-Hydroxydecanoyl-[acyl-carrier protein] => H2O + Trans-Dec-2-enoyl-[acyl-carrier protein]  (cytosol)
   Genes: WP_040781341.1

15. Enoyl-[acyl-carrier-protein] reductase (NADH) (n-C10:0), EC 2.3.1.-
   H+ + Nicotinamide adenine dinucleotide - reduced + Trans-Dec-2-enoyl-[acyl-carrier protein] => Decanoyl-ACP (n-C10:0ACP) + Nicotinamide adenine dinucleotide  (cytosol)
   Genes: WP_006859822.1

16. 3-oxoacyl-[acyl-carrier-protein] synthase (n-C12:0), EC 2.3.1.86
   Decanoyl-ACP (n-C10:0ACP) + H+ + Malonyl-[acyl-carrier protein] => 3-Oxododecanoyl-[acyl-carrier protein] + Acyl carrier protein + CO2  (cytosol)
   Genes: WP_085986970.1

17. 3-oxoacyl-[acyl-carrier-protein] reductase (n-C12:0), EC 2.3.1.86
   3-Oxododecanoyl-[acyl-carrier protein] + H+ + Nicotinamide adenine dinucleotide phosphate - reduced <=> (R)-3-Hydroxydodecanoyl-[acyl-carrier protein] + Nicotinamide adenine dinucleotide phosphate  (cytosol)
   Genes: WP_006859824.1 or WP_006860750.1 or WP_006862220.1

18. 3-hydroxyacyl-[acyl-carrier-protein] dehydratase (n-C12:0), EC 4.2.1.59
   (R)-3-Hydroxydodecanoyl-[acyl-carrier protein] => H2O + Trans-Dodec-2-enoyl-[acyl-carrier protein]  (cytosol)
   Genes: WP_040781341.1

19. Enoyl-[acyl-carrier-protein] reductase (NADH) (n-C12:0), EC 2.3.1.-
   H+ + Nicotinamide adenine dinucleotide - reduced + Trans-Dodec-2-enoyl-[acyl-carrier protein] => Dodecanoyl-ACP (n-C12:0ACP) + Nicotinamide adenine dinucleotide  (cytosol)
   Genes: WP_006859822.1

20. 3-oxoacyl-[acyl-carrier-protein] synthase (n-C14:0), EC 2.3.1.86
   Dodecanoyl-ACP (n-C12:0ACP) + H+ + Malonyl-[acyl-carrier protein] => 3-Oxotetradecanoyl-[acyl-carrier protein] + Acyl carrier protein + CO2  (cytosol)
   Genes: WP_085986970.1

21. 3-oxoacyl-[acyl-carrier-protein] reductase (n-C14:0), EC 2.3.1.86
   3-Oxotetradecanoyl-[acyl-carrier protein] + H+ + Nicotinamide adenine dinucleotide phosphate - reduced <=> (R)-3-Hydroxytetradecanoyl-[acyl-carrier protein] + Nicotinamide adenine dinucleotide phosphate  (cytosol)
   Genes: WP_006859824.1 or WP_006860750.1 or WP_006862220.1

22. 3-hydroxyacyl-[acyl-carrier-protein] dehydratase (n-C14:0), EC 4.2.1.59
   (R)-3-Hydroxytetradecanoyl-[acyl-carrier protein] => H2O + Trans-Tetradec-2-enoyl-[acyl-carrier protein]  (cytosol)
   Genes: WP_040781341.1

23. Enoyl-[acyl-carrier-protein] reductase (NADH) (n-C14:0), EC 2.3.1.-
   H+ + Nicotinamide adenine dinucleotide - reduced + Trans-Tetradec-2-enoyl-[acyl-carrier protein] => Myristoyl-ACP (n-C14:0ACP) + Nicotinamide adenine dinucleotide  (cytosol)
   Genes: WP_006859822.1

24. 3-oxoacyl-[acyl-carrier-protein] synthase (n-C16:0), EC 2.3.1.86
   H+ + Malonyl-[acyl-carrier protein] + Myristoyl-ACP (n-C14:0ACP) => 3-Oxohexadecanoyl-[acyl-carrier protein] + Acyl carrier protein + CO2  (cytosol)
   Genes: WP_085986970.1

25. 3-oxoacyl-[acyl-carrier-protein] reductase (n-C16:0), EC 2.3.1.86
   3-Oxohexadecanoyl-[acyl-carrier protein] + H+ + Nicotinamide adenine dinucleotide phosphate - reduced <=> R-3-hydroxypalmitoyl-[acyl-carrier protein] + Nicotinamide adenine dinucleotide phosphate  (cytosol)
   Genes: WP_006859824.1 or WP_006860750.1 or WP_006862220.1

26. 3-hydroxyacyl-[acyl-carrier-protein] dehydratase (n-C16:0), EC 4.2.1.59
   R-3-hydroxypalmitoyl-[acyl-carrier protein] => H2O + Trans-Hexadec-2-enoyl-[acyl-carrier protein]  (cytosol)
   Genes: WP_040781341.1

27. Enoyl-[acyl-carrier-protein] reductase (NADH) (n-C16:0), EC 1.3.1.9
   H+ + Nicotinamide adenine dinucleotide - reduced + Trans-Hexadec-2-enoyl-[acyl-carrier protein] => Nicotinamide adenine dinucleotide + Palmitoyl-ACP (n-C16:0ACP)  (cytosol)
   Genes: WP_006859822.1

28. 3-oxoacyl-[acyl-carrier-protein] synthase (n-C18:0), EC 2.3.1.41
   H+ + Malonyl-[acyl-carrier protein] + Palmitoyl-ACP (n-C16:0ACP) => 3-Oxooctadecanoyl-[acyl-carrier protein] + Acyl carrier protein + CO2  (cytosol)
   Genes: WP_085986970.1

29. 3-oxoacyl-[acyl-carrier-protein] reductase (n-C18:0), EC 1.1.1.100
   3-Oxooctadecanoyl-[acyl-carrier protein] + H+ + Nicotinamide adenine dinucleotide phosphate - reduced <=> (R)-3-Hydroxyoctadecanoyl-[acyl-carrier protein] + Nicotinamide adenine dinucleotide phosphate  (cytosol)
   Genes: WP_006859824.1 or WP_006860750.1 or WP_006862220.1

30. 3-hydroxyacyl-[acyl-carrier-protein] dehydratase (n-C18:0), EC 4.2.1.61
   (R)-3-Hydroxyoctadecanoyl-[acyl-carrier protein] => H2O + Trans-octadec-2-enoyl-[acyl-carrier protein]  (cytosol)
   Genes: WP_040781341.1

31. Enoyl-[acyl-carrier-protein] reductase (NADH) (n-C18:0), EC 1.3.1.9
   H+ + Nicotinamide adenine dinucleotide - reduced + Trans-octadec-2-enoyl-[acyl-carrier protein] => Nicotinamide adenine dinucleotide + Octadecanoyl-ACP (n-C18:0ACP)  (cytosol)
   Genes: WP_006859822.1

32. Acyl-[acyl-carrier-protein] synthetase (n-C14:0), EC 6.2.1.20
   Acyl carrier protein + ATP + Tetradecanoate (n-C14:0) => AMP + Myristoyl-ACP (n-C14:0ACP) + Diphosphate  (cytosol)

33. Acyl-[acyl-carrier-protein] synthetase  (n-C14:1), EC 6.2.1.20
   Acyl carrier protein + ATP + Tetradecenoate (n-C14:1) => AMP + Diphosphate + Cis-tetradec-7-enoyl-[acyl-carrier protein] (n-C14:1)  (cytosol)

34. 3-oxoacyl-[acyl-carrier-protein] synthase (n-C16:1), EC 2.3.1.41
   H+ + Malonyl-[acyl-carrier protein] + Cis-tetradec-7-enoyl-[acyl-carrier protein] (n-C14:1) => 3-oxo-cis-palm-9-eoyl-[acyl-carrier protein] + Acyl carrier protein + CO2  (cytosol)
   Genes: WP_085986970.1

35. 3-oxoacyl-[acyl-carrier-protein] reductase (n-C16:1), EC 1.1.1.100
   3-oxo-cis-palm-9-eoyl-[acyl-carrier protein] + H+ + Nicotinamide adenine dinucleotide phosphate - reduced => (R)-3-hydroxy-cis-palm-9-eoyl-[acyl-carrier protein] + Nicotinamide adenine dinucleotide phosphate  (cytosol)
   Genes: WP_006859824.1 or WP_006860750.1 or WP_006862220.1

36. 3-hydroxyacyl-[acyl-carrier-protein] dehydratase (n-C16:1), EC 4.2.1.61
   (R)-3-hydroxy-cis-palm-9-eoyl-[acyl-carrier protein] => H2O + Trans-3-cis-9-palmitoleoyl-[acyl-carrier protein]  (cytosol)
   Genes: WP_040781341.1

37. Enoyl-[acyl-carrier-protein] reductase (NADH) (n-C16:1), EC 1.3.1.9
   H+ + Nicotinamide adenine dinucleotide - reduced + Trans-3-cis-9-palmitoleoyl-[acyl-carrier protein] => Cis-hexadec-9-enoyl-[acyl-carrier protein] (n-C16:1) + Nicotinamide adenine dinucleotide  (cytosol)
   Genes: WP_006859822.1

38. 3-oxoacyl-[acyl-carrier-protein] synthase (n-C18:1), EC 2.3.1.179
   H+ + Cis-hexadec-9-enoyl-[acyl-carrier protein] (n-C16:1) + Malonyl-[acyl-carrier protein] => 3-oxo-cis-vacc-11-enoyl-[acyl-carrier protein] + Acyl carrier protein + CO2  (cytosol)
   Genes: WP_085986970.1

39. 3-oxoacyl-[acyl-carrier-protein] reductase (n-C18:1), EC 1.1.1.100
   3-oxo-cis-vacc-11-enoyl-[acyl-carrier protein] + H+ + Nicotinamide adenine dinucleotide phosphate - reduced => (R)-3-hydroxy-cis-vacc-11-enoyl-[acyl-carrier protein] + Nicotinamide adenine dinucleotide phosphate  (cytosol)
   Genes: WP_006859824.1 or WP_006860750.1 or WP_006862220.1

40. 3-hydroxyacyl-[acyl-carrier-protein] dehydratase (n-C18:1), EC 4.2.1.61
   (R)-3-hydroxy-cis-vacc-11-enoyl-[acyl-carrier protein] => H2O + Trans-3-cis-11-vacceoyl-[acyl-carrier protein]  (cytosol)
   Genes: WP_040781341.1

41. Enoyl-[acyl-carrier-protein] reductase (NADH) (n-C18:1), EC 1.3.1.9
   H+ + Nicotinamide adenine dinucleotide - reduced + Trans-3-cis-11-vacceoyl-[acyl-carrier protein] => Nicotinamide adenine dinucleotide + Cis-octadec-11-enoyl-[acyl-carrier protein] (n-C18:1)  (cytosol)
   Genes: WP_006859822.1

42. Acyl-[acyl-carrier-protein] synthetase  (n-C16:0), EC 6.2.1.20
   Acyl carrier protein + ATP + Hexadecanoate (n-C16:0) => AMP + Palmitoyl-ACP (n-C16:0ACP) + Diphosphate  (cytosol)

43. Acyl-[acyl-carrier-protein] synthetase  (n-C16:1)
   Acyl carrier protein + ATP + Hexadecenoate (n-C16:1) => AMP + Cis-hexadec-9-enoyl-[acyl-carrier protein] (n-C16:1) + Diphosphate  (cytosol)

44. Acyl-[acyl-carrier-protein] synthetase  (n-C12:0), EC 6.2.1.
   Acyl carrier protein + ATP + Dodecanoate (n-C12:0) => AMP + Dodecanoyl-ACP (n-C12:0ACP) + Diphosphate  (cytosol)

45. Acyl-[acyl-carrier-protein] synthetase  (n-C10:0), EC 6.2.1.20
   Acyl carrier protein + ATP + Decanoate (n-C10:0) => AMP + Decanoyl-ACP (n-C10:0ACP) + Diphosphate  (cytosol)

46. Acyl-[acyl-carrier-protein] synthetase  (n-C8:0), EC 6.2.1.
   Acyl carrier protein + ATP + Octanoate (n-C8:0) => AMP + Octanoyl-ACP (n-C8:0ACP) + Diphosphate  (cytosol)

47. Trans-2-decenoyl-ACP isomerase
   Trans-Dec-2-enoyl-[acyl-carrier protein] <=> Cis-dec-3-enoyl-[acyl-carrier protein] (n-C10:1)  (cytosol)

48. 3-oxoacyl-[acyl-carrier-protein] synthase (n-C12:1), EC 2.3.1.41
   Cis-dec-3-enoyl-[acyl-carrier protein] (n-C10:1) + H+ + Malonyl-[acyl-carrier protein] => 3-oxo-cis-dodec-5-enoyl-[acyl-carrier protein] + Acyl carrier protein + CO2  (cytosol)
   Genes: WP_085986970.1

49. 3-oxoacyl-[acyl-carrier-protein] reductase (n-C12:1), EC 1.1.1.100
   3-oxo-cis-dodec-5-enoyl-[acyl-carrier protein] + H+ + Nicotinamide adenine dinucleotide phosphate - reduced => (R)-3-hydroxy-cis-dodec-5-enoyl-[acyl-carrier protein] + Nicotinamide adenine dinucleotide phosphate  (cytosol)
   Genes: WP_006859824.1 or WP_006860750.1 or WP_006862220.1

50. 3-hydroxyacyl-[acyl-carrier-protein] dehydratase (n-C12:1), EC 4.2.1.61
   (R)-3-hydroxy-cis-dodec-5-enoyl-[acyl-carrier protein] => H2O + Trans-3-cis-5-dodecenoyl-[acyl-carrier protein]  (cytosol)
   Genes: WP_040781341.1

51. Enoyl-[acyl-carrier-protein] reductase (NADH) (n-C12:1), EC 1.3.1.9
   H+ + Nicotinamide adenine dinucleotide - reduced + Trans-3-cis-5-dodecenoyl-[acyl-carrier protein] => Cis-dodec-5-enoyl-[acyl-carrier protein] (n-C12:1) + Nicotinamide adenine dinucleotide  (cytosol)
   Genes: WP_006859822.1

52. 3-oxoacyl-[acyl-carrier-protein] synthase (n-C14:1), EC 2.3.1.41
   Cis-dodec-5-enoyl-[acyl-carrier protein] (n-C12:1) + H+ + Malonyl-[acyl-carrier protein] => 3-oxo-cis-myristol-7-eoyl-[acyl-carrier protein] + Acyl carrier protein + CO2  (cytosol)
   Genes: WP_085986970.1

53. 3-oxoacyl-[acyl-carrier-protein] reductase (n-C14:1), EC 1.1.1.100
   3-oxo-cis-myristol-7-eoyl-[acyl-carrier protein] + H+ + Nicotinamide adenine dinucleotide phosphate - reduced => (R)-3-hydroxy-cis-myristol-7-eoyl-[acyl-carrier protein] + Nicotinamide adenine dinucleotide phosphate  (cytosol)
   Genes: WP_006859824.1 or WP_006860750.1 or WP_006862220.1

54. 3-hydroxyacyl-[acyl-carrier-protein] dehydratase (n-C14:1), EC 4.2.1.61
   (R)-3-hydroxy-cis-myristol-7-eoyl-[acyl-carrier protein] => H2O + Trans-3-cis-7-myristoleoyl-[acyl-carrier protein]  (cytosol)
   Genes: WP_040781341.1

55. Enoyl-[acyl-carrier-protein] reductase (NADH) (n-C14:1), EC 1.3.1.9
   H+ + Nicotinamide adenine dinucleotide - reduced + Trans-3-cis-7-myristoleoyl-[acyl-carrier protein] => Nicotinamide adenine dinucleotide + Cis-tetradec-7-enoyl-[acyl-carrier protein] (n-C14:1)  (cytosol)
   Genes: WP_006859822.1

56. D-alanine-D-alanine ligase (reversible), EC 6.3.2.4
   2 D-Alanine + ATP <=> ADP + D-Alanyl-D-alanine + H+ + Phosphate  (cytosol)
   Genes: WP_006863636.1

57. UDP-N-acetylmuramoyl-L-alanyl-D-glutamyl-meso-2,6-diaminopimeloyl-D-alanyl-D-alanine synthetase, EC 6.3.2.10
   D-Alanyl-D-alanine + ATP + UDP-N-acetylmuramoyl-L-alanyl-D-gamma-glutamyl-meso-2,6-diaminopimelate => ADP + H+ + Phosphate + UDP-N-acetylmuramoyl-L-alanyl-D-glutamyl-meso-2,6-diaminopimeloyl-D-alanyl-D-alanine  (cytosol)
   Genes: WP_006863637.1

58. Phospho-N-acetylmuramoyl-pentapeptide-transferase (meso-2,6-diaminopimelate), EC 2.7.8.13
   Undecaprenyl phosphate + UDP-N-acetylmuramoyl-L-alanyl-D-glutamyl-meso-2,6-diaminopimeloyl-D-alanyl-D-alanine => Undecaprenyl-diphospho-N-acetylmuramoyl-L-alanyl-D-glutamyl-meso-2,6-diaminopimeloyl-D-alanyl-D-alanine + UMP  (cytosol)
   Genes: WP_040783937.1

59. UDP-N-acetylglucosamine-N-acetylmuramyl-(pentapeptide)pyrophosphoryl-undecaprenol N-acetylglucosamine transferase, EC 2.4.1.227
   UDP-N-acetyl-D-glucosamine + Undecaprenyl-diphospho-N-acetylmuramoyl-L-alanyl-D-glutamyl-meso-2,6-diaminopimeloyl-D-alanyl-D-alanine => H+ + Undecaprenyl-diphospho-N-acetylmuramoyl-(N-acetylglucosamine)-L-ala-D-glu-meso-2,6-diaminopimeloyl-D-ala-D-ala + UDP  (cytosol)
   Genes: WP_006863084.1

60. Ethanolamine ammonia-lyase, EC 4.3.1.7
   Ethanolamine => Acetaldehyde + Ammonium  (cytosol)
   Genes: WP_006861968.1 and WP_006861969.1

61. Fatty-acid-CoA ligase (decanoate transport via vectoral Co-A coupling)
   ATP [cytosol] + Coenzyme A [cytosol] + Decanoate (n-C10:0) [periplasm] + H+ [periplasm] => AMP [cytosol] + Decanoyl-CoA (n-C10:0CoA) [cytosol] + H+ [cytosol] + Diphosphate [cytosol]
   Genes: WP_006862902.1

62. Fatty-acid-CoA thioesterase (decanoate), EC 3.1.2.2
   Decanoyl-CoA (n-C10:0CoA) + H2O => Coenzyme A + Decanoate (n-C10:0) + H+  (cytosol)

63. Fatty-acid-CoA ligase (dodecanoate transport via vectoral Co-A coupling)
   ATP [cytosol] + Coenzyme A [cytosol] + Dodecanoate (n-C12:0) [periplasm] + H+ [periplasm] => AMP [cytosol] + Dodecanoyl-CoA (n-C12:0CoA) [cytosol] + H+ [cytosol] + Diphosphate [cytosol]
   Genes: WP_006862902.1

64. Fatty-acid-CoA thioesterase (dodecanoate), EC 3.1.2.2
   Dodecanoyl-CoA (n-C12:0CoA) + H2O => Coenzyme A + Dodecanoate (n-C12:0) + H+  (cytosol)

65. Fatty-acid-CoA ligase (tetradecanoate transport via vectoral Co-A coupling)
   ATP [cytosol] + Coenzyme A [cytosol] + H+ [periplasm] + Tetradecanoate (n-C14:0) [periplasm] => AMP [cytosol] + H+ [cytosol] + Diphosphate [cytosol] + Tetradecanoyl-CoA (n-C14:0CoA) [cytosol]
   Genes: WP_006862902.1

66. Fatty-acid-CoA thioesterase (tetradecanoate), EC 3.1.2.2
   H2O + Tetradecanoyl-CoA (n-C14:0CoA) => Coenzyme A + H+ + Tetradecanoate (n-C14:0)  (cytosol)

67. Fatty-acid-CoA ligase (tetradecenoate transport via vectoral Co-A coupling)
   ATP [cytosol] + Coenzyme A [cytosol] + H+ [periplasm] + Tetradecenoate (n-C14:1) [periplasm] => AMP [cytosol] + H+ [cytosol] + Diphosphate [cytosol] + Tetradecenoyl-CoA (n-C14:1CoA) [cytosol]
   Genes: WP_006862902.1

68. Fatty-acid-CoA thioesterase (tetradecenoate)
   H2O + Tetradecenoyl-CoA (n-C14:1CoA) => Coenzyme A + H+ + Tetradecenoate (n-C14:1)  (cytosol)

69. Fatty-acid-CoA ligase (hexadecanoate transport via vectoral Co-A coupling)
   ATP [cytosol] + Coenzyme A [cytosol] + H+ [periplasm] + Hexadecanoate (n-C16:0) [periplasm] => AMP [cytosol] + H+ [cytosol] + Palmitoyl-CoA (n-C16:0CoA) [cytosol] + Diphosphate [cytosol]
   Genes: WP_006862902.1

70. Fatty-acid-CoA thioesterase (hexadecanoate), EC 3.1.2.22
   H2O + Palmitoyl-CoA (n-C16:0CoA) => Coenzyme A + H+ + Hexadecanoate (n-C16:0)  (cytosol)

71. Fatty-acid-CoA ligase (hexadecenoate transport via vectoral Co-A coupling)
   ATP [cytosol] + Coenzyme A [cytosol] + H+ [periplasm] + Hexadecenoate (n-C16:1) [periplasm] => AMP [cytosol] + H+ [cytosol] + Hexadecenoyl-CoA (n-C16:1CoA) [cytosol] + Diphosphate [cytosol]
   Genes: WP_006862902.1

72. Fatty-acid-CoA thioesterase (hexadecenoate)
   H2O + Hexadecenoyl-CoA (n-C16:1CoA) => Coenzyme A + H+ + Hexadecenoate (n-C16:1)  (cytosol)

73. Fatty-acid-CoA ligase (octadecanoate transport via vectoral Co-A coupling)
   ATP [cytosol] + Coenzyme A [cytosol] + H+ [periplasm] + Octadecanoate (n-C18:0) [periplasm] => AMP [cytosol] + H+ [cytosol] + Diphosphate [cytosol] + Stearoyl-CoA (n-C18:0CoA) [cytosol]
   Genes: WP_006862902.1

74. Fatty-acid-CoA thioesterase (octadecanoate), EC 3.1.2.2
   H2O + Stearoyl-CoA (n-C18:0CoA) => Coenzyme A + H+ + Octadecanoate (n-C18:0)  (cytosol)

75. Fatty-acid-CoA ligase (octadecenoate transport via vectoral Co-A coupling)
   ATP [cytosol] + Coenzyme A [cytosol] + H+ [periplasm] + Octadecenoate (n-C18:1) [periplasm] => AMP [cytosol] + H+ [cytosol] + Octadecenoyl-CoA (n-C18:1CoA) [cytosol] + Diphosphate [cytosol]
   Genes: WP_006862902.1

76. Fatty-acid-CoA thioesterase (octadecenoate)
   H2O + Octadecenoyl-CoA (n-C18:1CoA) => Coenzyme A + H+ + Octadecenoate (n-C18:1)  (cytosol)

77. Fatty-acid-CoA ligase (hexanoate transport via vectoral Co-A coupling)
   ATP [cytosol] + Coenzyme A [cytosol] + H+ [periplasm] + Hexanoate (n-C6:0) [periplasm] => AMP [cytosol] + H+ [cytosol] + Hexanoyl-CoA (n-C6:0CoA) [cytosol] + Diphosphate [cytosol]
   Genes: WP_006862902.1

78. Fatty-acid-CoA thioesterase (hexanoate)
   H2O + Hexanoyl-CoA (n-C6:0CoA) => Coenzyme A + H+ + Hexanoate (n-C6:0)  (cytosol)

79. Fatty-acid-CoA ligase (octanoate transport via vectoral Co-A coupling)
   ATP [cytosol] + Coenzyme A [cytosol] + H+ [periplasm] + Octanoate (n-C8:0) [periplasm] => AMP [cytosol] + H+ [cytosol] + Octanoyl-CoA (n-C8:0CoA) [cytosol] + Diphosphate [cytosol]
   Genes: WP_006862902.1

80. Fatty-acid-CoA thioesterase (octanoate)
   H2O + Octanoyl-CoA (n-C8:0CoA) => Coenzyme A + H+ + Octanoate (n-C8:0)  (cytosol)

81. Glucosamine-1-phosphate N-acetyltransferase, EC 2.3.1.157
   Acetyl-CoA + D-Glucosamine 1-phosphate => N-Acetyl-D-glucosamine 1-phosphate + Coenzyme A + H+  (cytosol)
   Genes: WP_006861797.1

82. UDP-N-acetylglucosamine diphosphorylase, EC 2.7.7.23
   N-Acetyl-D-glucosamine 1-phosphate + H+ + UTP => Diphosphate + UDP-N-acetyl-D-glucosamine  (cytosol)
   Genes: WP_006861797.1

83. UDP-N-acetylglucosamine 1-carboxyvinyltransferase, EC 2.5.1.7
   Phosphoenolpyruvate + UDP-N-acetyl-D-glucosamine => Phosphate + UDP-N-acetyl-3-O-(1-carboxyvinyl)-D-glucosamine  (cytosol)
   Genes: WP_006860625.1 or WP_006862704.1

84. UDP-N-acetylenolpyruvoylglucosamine reductase, EC 1.3.1.98
   H+ + Nicotinamide adenine dinucleotide phosphate - reduced + UDP-N-acetyl-3-O-(1-carboxyvinyl)-D-glucosamine => Nicotinamide adenine dinucleotide phosphate + UDP-N-acetylmuramate  (cytosol)
   Genes: WP_006862776.1

85. UDP-N-acetylmuramoyl-L-alanine synthetase, EC 6.3.2.8
   L-Alanine + ATP + UDP-N-acetylmuramate => ADP + H+ + Phosphate + UDP-N-acetylmuramoyl-L-alanine  (cytosol)
   Genes: WP_006860075.1

86. UDP-N-acetylmuramoyl-L-alanyl-D-glutamate synthetase, EC 6.3.2.9
   ATP + D-Glutamate + UDP-N-acetylmuramoyl-L-alanine => ADP + H+ + Phosphate + UDP-N-acetylmuramoyl-L-alanyl-D-glutamate  (cytosol)
   Genes: WP_040783862.1

87. UDP-N-acetylmuramoyl-L-alanyl-D-glutamyl-meso-2,6-diaminopimelate synthetase, EC 6.3.2.13
   Meso-2,6-Diaminoheptanedioate + ATP + UDP-N-acetylmuramoyl-L-alanyl-D-glutamate => ADP + H+ + Phosphate + UDP-N-acetylmuramoyl-L-alanyl-D-gamma-glutamyl-meso-2,6-diaminopimelate  (cytosol)
   Genes: WP_006860767.1 or WP_006862677.1 or WP_006863958.1

88. Alpha-D-glucose cytidylyltransferase, EC 2.7.7.33
   CTP + D-Glucose 1-phosphate + H+ <=> Diphosphate + CDP-glucose  (cytosol)

89. CDP glucose 4 6 dehydratase, EC 4.2.1.45
   CDP-glucose => H2O + CDP-4-dehydro-6-deoxy-D-glucose  (cytosol)

90. CDP 4 dehydro 6 deoxyglucose reductase
   H+ + Nicotinamide adenine dinucleotide - reduced + CDP-4-dehydro-6-deoxy-D-glucose => H2O + Nicotinamide adenine dinucleotide + CDP-4-dehydro-3-6-dideoxy-D-glucose  (cytosol)

91. CDP abequose synthase
   H+ + Nicotinamide adenine dinucleotide - reduced + CDP-4-dehydro-3-6-dideoxy-D-glucose => Nicotinamide adenine dinucleotide + CDP-abequose  (cytosol)

92. Abequosyl transferase
   CDP-abequose + Undecaprenyl diphosphate galactose-rhamnose-mannose => CDP + H+ + Undecaprenyl diphosphate galactose-rhamnose-mannose-abequose  (cytosol)

93. O-antigen Acetyl-Transferase
   Acetyl-CoA + Undecaprenyl diphosphate galactose-rhamnose-mannose-abequose => Coenzyme A + Undecaprenyl diphosphate galactose-rhamnose-mannose-abequose-acetyl  (cytosol)

94. Glucose-1-phosphate thymidylyltransferase, EC 2.7.7.24
   DTTP + D-Glucose 1-phosphate + H+ => DTDPglucose + Diphosphate  (cytosol)
   Genes: WP_006862185.1 or WP_006862268.1

95. DTDPglucose 4,6-dehydratase, EC 4.2.1.46
   DTDPglucose => DTDP-4-dehydro-6-deoxy-D-glucose + H2O  (cytosol)
   Genes: WP_006862184.1 or WP_040783437.1 or WP_040785166.1

96. DTDP-4-dehydrorhamnose 3,5-epimerase, EC 5.1.3.13
   DTDP-4-dehydro-6-deoxy-D-glucose => DTDP-4-dehydro-6-deoxy-L-mannose  (cytosol)
   Genes: WP_006862266.1

97. DTDP-4-dehydrorhamnose reductase, EC 1.1.1.133
   DTDP-4-dehydro-6-deoxy-L-mannose + H+ + Nicotinamide adenine dinucleotide phosphate - reduced => DTDP-L-rhamnose + Nicotinamide adenine dinucleotide phosphate  (cytosol)
   Genes: WP_006862270.1

98. Rhamnosyl transferase
   DTDP-L-rhamnose + Undecaprenyl diphosphate galactose => DTDP + H+ + Undecaprenyl diphosphate galactose-rhamnose  (cytosol)

99. Mannosyl transferase
   GDP-D-mannose + Undecaprenyl diphosphate galactose-rhamnose => GDP + H+ + Undecaprenyl diphosphate galactose-rhamnose-mannose  (cytosol)

100. Glutamine-fructose-6-phosphate transaminase, EC 2.6.1.16
   D-Fructose 6-phosphate + L-Glutamine => D-Glucosamine 6-phosphate + L-Glutamate  (cytosol)
   Genes: WP_006864690.1

101. Phosphoglucosamine mutase, EC 5.4.2.10
   D-Glucosamine 1-phosphate <=> D-Glucosamine 6-phosphate  (cytosol)
   Genes: WP_006864544.1

102. Glutamate racemase, EC 5.1.1.3
   D-Glutamate <=> L-Glutamate  (cytosol)
   Genes: WP_006862716.1

103. Mannose-1-phosphate guanylyltransferase (GDP), EC 2.7.7.22
   GDP + H+ + D-Mannose 1-phosphate => GDP-D-mannose + Phosphate  (cytosol)
   Genes: WP_006860333.1

104. Murein D,D-carboxypeptidase (murein5p3p) (periplasm), EC 3.4.16.4
   H2O + Two linked disacharide pentapeptide and tripeptide murein units (uncrosslinked, middle of chain) => D-Alanine + Two linked disacharide tetrapeptide and tripeptide murein units (uncrosslinked, middle of chain)  (extracellular space)
   Genes: WP_006864595.1 or WP_081455585.1

105. Murein polymerizing transglycosylase
   2 Undecaprenyl-diphospho-N-acetylmuramoyl-(N-acetylglucosamine)-L-ala-D-glu-meso-2,6-diaminopimeloyl-D-ala-D-ala => 2 H+ + Two linked disacharide pentapeptide murein units (uncrosslinked, middle of chain) + 2 Undecaprenyl diphosphate  (extracellular space)
   Genes: WP_006862713.1

106. Murein crosslinking transpeptidase 1A:(A2pm->D-ala) (periplasm)
   Two linked disacharide pentapeptide murein units (uncrosslinked, middle of chain) => D-Alanine + Two disacharide linked murein units, pentapeptide crosslinked tetrapeptide (A2pm->D-ala) (middle of chain)  (extracellular space)
   Genes: WP_006862713.1

107. Murein D,D-carboxypeptidase (murein5px4p) (periplasm), EC 3.4.16.4
   H2O + Two disacharide linked murein units, pentapeptide crosslinked tetrapeptide (A2pm->D-ala) (middle of chain) => D-Alanine + Two disacharide linked murein units, tetrapeptide corsslinked tetrapeptide (A2pm->D-ala) (middle of chain)  (extracellular space)
   Genes: WP_006864595.1 or WP_081455585.1

108. Murein crosslinking transpeptidase 1B:(A2pm->A2pm) (periplasm)
   Two linked disacharide pentapeptide murein units (uncrosslinked, middle of chain) => D-Alanyl-D-alanine + Two disacharide linked murein units, pentapeptide corsslinked tripeptide (A2pm->A2pm) (middle of chain)  (extracellular space)
   Genes: WP_006862713.1

109. Murein D,D-carboxypeptidase (murein5p5p) (periplasm), EC 3.4.16.4
   H2O + Two linked disacharide pentapeptide murein units (uncrosslinked, middle of chain) => D-Alanine + Two linked disacharide pentapeptide and tetrapeptide murein units (uncrosslinked, middle of chain)  (extracellular space)
   Genes: WP_006864595.1 or WP_081455585.1

110. Murein D,D-carboxypeptidase (murein5p4p) (periplasm), EC 3.4.16.4
   H2O + Two linked disacharide pentapeptide and tetrapeptide murein units (uncrosslinked, middle of chain) => D-Alanine + Two linked disacharide tetrapeptide murein units (uncrosslinked, middle of chain)  (extracellular space)
   Genes: WP_006864595.1 or WP_081455585.1

111. Murein polymerizing transglycosylase 2 (three linked units)
   Two linked disacharide pentapeptide murein units (uncrosslinked, middle of chain) + Undecaprenyl-diphospho-N-acetylmuramoyl-(N-acetylglucosamine)-L-ala-D-glu-meso-2,6-diaminopimeloyl-D-ala-D-ala => H+ + Three linked disacharide pentapeptide murein units (uncrosslinked, middle of chain) + Undecaprenyl diphosphate  (extracellular space)
   Genes: WP_006862713.1

112. Murein crosslinking transpeptidase 1A:(A2pm->D-ala) (periplasm)
   Three linked disacharide pentapeptide murein units (uncrosslinked, middle of chain) => 2 D-Alanine + Three disacharide linked murein units (pentapeptide crosslinked tetrapeptide (A2pm->D-ala) tetrapeptide corsslinked tetrapeptide (A2pm->D-ala)) (middle of chain)  (extracellular space)
   Genes: WP_006862713.1

113. Murein D,D-carboxypeptidase (murein5px4px4p) (periplasm), EC 3.4.16.4
   H2O + Three disacharide linked murein units (pentapeptide crosslinked tetrapeptide (A2pm->D-ala) tetrapeptide corsslinked tetrapeptide (A2pm->D-ala)) (middle of chain) => D-Alanine + Three disacharide linked murein units (tetrapeptide crosslinked tetrapeptide (A2pm->D-ala) & tetrapeptide corsslinked tetrapeptide (A2pm->D-ala)) (middle of chain)  (extracellular space)
   Genes: WP_006864595.1 or WP_081455585.1

114. Undecaprenyl-diphosphatase (periplasm)
   H2O + Undecaprenyl diphosphate => H+ + Phosphate + Undecaprenyl phosphate  (extracellular space)
   Genes: WP_006861090.1 or WP_006862169.1

115. Undecaprenyl-diphosphatase
   H2O + Undecaprenyl diphosphate => H+ + Phosphate + Undecaprenyl phosphate  (cytosol)
   Genes: WP_006861090.1 or WP_006861507.1 or WP_006862169.1 or WP_040785209.1

116. Undecaprenol-phosphate galactosephosphotransferase
   2 H+ + Undecaprenyl phosphate + UDPgalactose => UMP + Undecaprenyl diphosphate galactose  (cytosol)

117. UDPglucose 6-dehydrogenase, EC 1.1.1.22
   H2O + 2 Nicotinamide adenine dinucleotide + UDPglucose => 3 H+ + 2 Nicotinamide adenine dinucleotide - reduced + UDP-D-glucuronate  (cytosol)
   Genes: WP_006862476.1

Genes: WP_040781341.1, WP_006859824.1, WP_006860750.1, WP_006862220.1, WP_085986970.1, WP_006863636.1, WP_006859822.1, WP_006861968.1, WP_006861969.1, WP_006862902.1, WP_006861797.1, WP_006862185.1, WP_006862268.1, WP_006864690.1, WP_006862716.1, WP_006860333.1, WP_006862713.1, WP_006864595.1, WP_081455585.1, WP_040783937.1, WP_006864544.1, WP_006862266.1, WP_006862270.1, WP_006862184.1, WP_040783437.1, WP_040785166.1, WP_006860767.1, WP_006862677.1, WP_006863958.1, WP_006860625.1, WP_006862704.1, WP_006863084.1, WP_040783862.1, WP_006860075.1, WP_006862776.1, WP_006861090.1, WP_006861507.1, WP_006862169.1, WP_040785209.1, WP_006862476.1, WP_006863637.1

Subsystem: Cell Envelope Biosynthesis